Pathway: Metabolic pathways - Enterobacteriaceae bacterium bta3-1 (part 7 of 9)
KEGG pathway ebb01100
Organism: Enterobacteriaceae bacterium bta3-1 (Prokaryotes > Bacteria > Enterobacteria > unclassified Enterobacteriaceae)
The steps and any description are KEGG's general ones. This genome's genes are matched to them by orthology.
Only part of this genome's gene assignments is listed here.

Further reactions
- L-Phenylalanine <=> N-Acetyl-L-phenylalanine. Acetyl-CoA + L-Phenylalanine <=> CoA + N-Acetyl-L-phenylalanine (R00693, EC 2.3.1.53). Catalysed by L-phenylalanine/L-methionine N-acetyltransferase: F652_3128.
- L-Tyrosine + 3,4-Dihydroxy-L-phenylalanine <=> Dopaquinone. 3,4-Dihydroxy-L-phenylalanine + L-Tyrosine + Oxygen <=> Dopaquinone + 3,4-Dihydroxy-L-phenylalanine + H2O (R02078, EC 1.14.18.1). Catalysed by tyrosinase: F652_1501.
- 4-Hydroxyphenylacetaldehyde <=> 4-Hydroxyphenylacetate. 4-Hydroxyphenylacetaldehyde + NAD+ + H2O <=> 4-Hydroxyphenylacetate + NADH + H+ (R02695, EC 1.2.1.39). Catalysed by phenylacetaldehyde dehydrogenase: F652_2805.
- 4-Hydroxyphenylacetate <=> 3,4-Dihydroxyphenylacetate. 4-Hydroxyphenylacetate + Oxygen + NADH + H+ <=> 3,4-Dihydroxyphenylacetate + NAD+ + H2O (R02698, EC 1.14.14.9). Catalysed by 4-hydroxyphenylacetate 3-monooxygenase: F652_2370; flavin reductase (NADH): F652_2371.
- Mandelonitrile <=> Prunasin. Prunasin + H2O <=> Mandelonitrile + D-Glucose (R02558, EC 3.2.1.21). Catalysed by beta-glucosidase: F652_1892.
- Prunasin <=> Amygdalin. Prunasin + D-Glucose <=> Amygdalin + H2O (R02985, EC 3.2.1.21). Catalysed by beta-glucosidase: F652_1892.
- Quercetin <=> Isoquercitrin. Isoquercitrin + H2O <=> Quercetin + beta-D-Glucose (R13065, EC 3.2.1.21). Catalysed by beta-glucosidase: F652_1892.
- Itaconate <=> Itaconyl-CoA. ATP + Itaconate + CoA <=> ADP + Orthophosphate + Itaconyl-CoA (R02404, EC 6.2.1.5). Catalysed by succinyl-CoA synthetase alpha subunit: F652_390; succinyl-CoA synthetase beta subunit: F652_389.
- Glycerone phosphate <=> Methylglyoxal. Glycerone phosphate <=> Methylglyoxal + Orthophosphate (R01016, EC 4.2.3.3). Catalysed by methylglyoxal synthase: F652_750.
- D-Ribulose 5-phosphate <=> D-Ribulose. ATP + D-Ribulose <=> ADP + D-Ribulose 5-phosphate (R01526, EC 2.7.1.16). Catalysed by L-ribulokinase: F652_1322.
- GTP <=> GMP. GTP + H2O <=> GMP + Diphosphate (R00426, EC 3.6.1.9). Catalysed by nucleoside triphosphate diphosphatase: mazG.
- GTP <=> Guanosine 3'-diphosphate 5'-triphosphate. ATP + GTP <=> AMP + Guanosine 3'-diphosphate 5'-triphosphate (R00429, EC 2.7.6.5). Catalysed by GTP pyrophosphokinase: F652_213; GTP diphosphokinase / guanosine-3',5'-bis(diphosphate) 3'-diphosphatase: F652_3447.
- Guanosine 3',5'-bis(diphosphate) <=> GDP. Guanosine 3',5'-bis(diphosphate) + H2O <=> GDP + Diphosphate (R00336, EC 3.1.7.2). Catalysed by GTP diphosphokinase / guanosine-3',5'-bis(diphosphate) 3'-diphosphatase: F652_3447.
- GTP <=> 3',5'-Cyclic GMP. GTP <=> 3',5'-Cyclic GMP + Diphosphate (R00434, EC 4.6.1.1). Catalysed by adenylate cyclase, class 1: F652_3568; adenylate cyclase, class 2: F652_3192.
- 3',5'-Cyclic GMP <=> GMP. 3',5'-Cyclic GMP + H2O <=> GMP (R01234, EC 3.1.4.17). Catalysed by 3',5'-cyclic-nucleotide phosphodiesterase: F652_372.
- GMP <=> Guanosine. ATP + Guanosine <=> ADP + GMP (R01228, EC 2.7.1.73). Catalysed by inosine kinase: F652_2214.
- Guanine <=> GMP. GMP + Diphosphate <=> Guanine + 5-Phospho-alpha-D-ribose 1-diphosphate (R01229, EC 2.4.2.22, 2.4.2.8). Catalysed by hypoxanthine phosphoribosyltransferase: F652_16; xanthine phosphoribosyltransferase: F652_2418.
- Xanthine <=> Xanthosine 5'-phosphate. Xanthosine 5'-phosphate + Diphosphate <=> Xanthine + 5-Phospho-alpha-D-ribose 1-diphosphate (R02142, EC 2.4.2.22, 2.4.2.8). Catalysed by hypoxanthine phosphoribosyltransferase: F652_16; xanthine phosphoribosyltransferase: F652_2418.
- Xanthosine 5'-phosphate <=> Xanthosine. Xanthosine 5'-phosphate + H2O <=> Xanthosine + Orthophosphate (R02719, EC 3.1.3.5). Catalysed by 5'-nucleotidase: F652_346; 5'/3'-nucleotidase: surE; 5'-nucleotidase / UDP-sugar diphosphatase: UDP-sugar hydrolase.
- Xanthosine <=> Xanthine. Xanthosine + Orthophosphate <=> Xanthine + alpha-D-Ribose 1-phosphate (R02297, EC 2.4.2.1). Catalysed by purine-nucleoside phosphorylase: F652_377; purine-nucleoside phosphorylase: F652_4097; purine/pyrimidine-nucleoside phosphorylase: yaiE.
- dGTP <=> dGMP. dGTP + H2O <=> dGMP + Diphosphate (R01855, EC 3.6.1.-). Catalysed by XTP/dITP diphosphohydrolase: rdgB (F652_3842), F652_3986.
- dGTP <=> Deoxyguanosine. dGTP + H2O <=> Deoxyguanosine + Triphosphate (R01856, EC 3.1.5.1). Catalysed by dGTPase: F652_103.
- Deoxyguanosine <=> dGMP. dGMP + H2O <=> Deoxyguanosine + Orthophosphate (R01968, EC 3.1.3.5, 3.1.3.89). Catalysed by 5'-nucleotidase: F652_346; 5'/3'-nucleotidase: surE; 5'-deoxynucleotidase: F652_1923; 5'-nucleotidase / UDP-sugar diphosphatase: UDP-sugar hydrolase.
- Deoxyguanosine <=> Guanine. Deoxyguanosine + Orthophosphate <=> Guanine + 2-Deoxy-D-ribose 1-phosphate (R01969, EC 2.4.2.1). Catalysed by purine-nucleoside phosphorylase: F652_377; purine-nucleoside phosphorylase: F652_4097.
- GTP <=> dGTP. GTP + Formate <=> dGTP + CO2 + H2O (R11633, EC 1.1.98.6). Catalysed by ribonucleoside-triphosphate reductase (formate): F652_3964.
- Dihydrofolate <=> Folate. Dihydrofolate + NAD+ <=> Folate + NADH + H+ (R02235, EC 1.5.1.3). Catalysed by dihydrofolate reductase: F652_2640.
- Folate <=> Tetrahydrofolate. Tetrahydrofolate + 2 NAD+ <=> Folate + 2 NADH + 2 H+ (R00937, EC 1.5.1.3). Catalysed by dihydrofolate reductase: F652_2640.
- Tetrahydrofolate <=> 10-Formyltetrahydrofolate. 10-Formyltetrahydrofolate + H2O <=> Formate + Tetrahydrofolate (R00944, EC 3.5.1.10). Catalysed by formyltetrahydrofolate deformylase: F652_1561.
- Folinic acid <=> 5,10-Methenyltetrahydrofolate. ATP + Folinic acid + H+ <=> ADP + Orthophosphate + 5,10-Methenyltetrahydrofolate (R02301, EC 6.3.3.2). Catalysed by 5-formyltetrahydrofolate cyclo-ligase: F652_4139.
- Tetrahydrofolate <=> 10-Formyltetrahydrofolate. L-Methionyl-tRNA + 10-Formyltetrahydrofolate <=> Tetrahydrofolate + N-Formylmethionyl-tRNA (R03940, EC 2.1.2.9). Catalysed by methionyl-tRNA formyltransferase: F652_3002.
- Tetrahydrofolate <=> 5,10-Methenyltetrahydrofolate. 5'-Phosphoribosylglycinamide + 5,10-Methenyltetrahydrofolate + H2O <=> 5'-Phosphoribosyl-N-formylglycinamide + Tetrahydrofolate (R04326, EC 2.1.2.2). Catalysed by phosphoribosylglycinamide formyltransferase 1: F652_2185.
- Folate <=> Tetrahydrofolate. Tetrahydrofolate + 2 NADP+ <=> Folate + 2 NADPH + 2 H+ (R00940, EC 1.5.1.3). Catalysed by dihydrofolate reductase: F652_2640.
- Dihydrofolate <=> Folate. Dihydrofolate + NADP+ <=> Folate + NADPH + H+ (R02236, EC 1.5.1.3). Catalysed by dihydrofolate reductase: F652_2640.
- Thiosulfate <=> Sulfite. Thiosulfate + Cyanide ion <=> Sulfite + Thiocyanate (R01931, EC 2.8.1.1). Catalysed by thiosulfate/3-mercaptopyruvate sulfurtransferase: F652_1513; thiosulfate sulfurtransferase: glpE (F652_3302); thiosulfate sulfurtransferase: F652_2443.
- P1,P4-Bis(5'-adenosyl)tetraphosphate <=> ADP. P1,P4-Bis(5'-adenosyl)tetraphosphate + H2O <=> 2 ADP (R00125, EC 3.6.1.41). Catalysed by bis(5'-nucleosyl)-tetraphosphatase (symmetrical): F652_2622.
- AMP <=> Adenine. AMP + H2O <=> Adenine + D-Ribose 5-phosphate (R00182, EC 3.2.2.4). Catalysed by AMP nucleosidase: F652_1290; pyrimidine/purine-5'-nucleotide nucleosidase: F652_2490.
- Adenosine <=> Adenine. Adenosine + Orthophosphate <=> Adenine + alpha-D-Ribose 1-phosphate (R01561, EC 2.4.2.1). Catalysed by purine-nucleoside phosphorylase: F652_377; purine-nucleoside phosphorylase: F652_4097; purine-nucleoside/S-methyl-5'-thioadenosine phosphorylase / adenosine deaminase: F652_4271; purine/pyrimidine-nucleoside phosphorylase: yaiE.
- AMP <=> Adenine. AMP + Diphosphate <=> Adenine + 5-Phospho-alpha-D-ribose 1-diphosphate (R00190, EC 2.4.2.7). Catalysed by adenine phosphoribosyltransferase: F652_2224.
- ATP <=> AMP. ATP + H2O <=> AMP + Diphosphate (R00087, EC 3.6.1.9). Catalysed by nucleoside triphosphate diphosphatase: mazG.
- ATP <=> 3',5'-Cyclic AMP. ATP <=> 3',5'-Cyclic AMP + Diphosphate (R00089, EC 4.6.1.1). Catalysed by adenylate cyclase, class 1: F652_3568; adenylate cyclase, class 2: F652_3192.
- 3',5'-Cyclic AMP <=> AMP. 3',5'-Cyclic AMP + H2O <=> AMP (R00191, EC 3.1.4.17, 3.1.4.53). Catalysed by 3',5'-cyclic-nucleotide phosphodiesterase: F652_372; 3',5'-cyclic-AMP phosphodiesterase: F652_3674.
- dADP <=> dAMP. ATP + dAMP <=> ADP + dADP (R01547, EC 2.7.4.3). Catalysed by adenylate kinase: F652_2216.
- dAMP <=> Deoxyadenosine. dAMP + H2O <=> Deoxyadenosine + Orthophosphate (R02088, EC 3.1.3.5, 3.1.3.89). Catalysed by 5'-nucleotidase: F652_346; 5'/3'-nucleotidase: surE; 5'-deoxynucleotidase: F652_1923; 5'-nucleotidase / UDP-sugar diphosphatase: UDP-sugar hydrolase.
- Deoxyadenosine <=> Deoxyinosine. Deoxyadenosine + H2O <=> Deoxyinosine + Ammonia (R02556, EC 3.5.4.4). Catalysed by adenosine deaminase: F652_3987.
- Deoxyadenosine <=> Adenine. Deoxyadenosine + Orthophosphate <=> Adenine + 2-Deoxy-D-ribose 1-phosphate (R02557, EC 2.4.2.1). Catalysed by purine-nucleoside phosphorylase: F652_377; purine-nucleoside phosphorylase: F652_4097.
- ATP <=> dATP. ATP + Formate <=> dATP + CO2 + H2O (R11634, EC 1.1.98.6). Catalysed by ribonucleoside-triphosphate reductase (formate): F652_3964.
- Dimethyl sulfide <=> Dimethyl sulfoxide. Dimethyl sulfide + Menaquinone + H2O <=> Dimethyl sulfoxide + Menaquinol (R09501, EC 1.8.5.3). Catalysed by anaerobic dimethyl sulfoxide reductase subunit A: F652_682; anaerobic dimethyl sulfoxide reductase subunit B: F652_683; anaerobic dimethyl sulfoxide reductase subunit C: F652_684.
- L-Methionine <=> Methanethiol. L-Methionine + H2O <=> Methanethiol + Ammonia + 2-Oxobutanoate (R00654, EC 4.4.1.11). Catalysed by methionine-gamma-lyase: F652_277.
- L-Methionine <=> L-Methionine S-oxide. L-Methionine + Thioredoxin disulfide + H2O <=> L-Methionine S-oxide + Thioredoxin (R02025, EC 1.8.4.14). Catalysed by L-methionine (R)-S-oxide reductase: F652_1370.
- Cob(I)yrinate a,c diamide <=> Adenosyl cobyrinate a,c diamide. Cob(I)yrinate a,c diamide + ATP <=> Adenosyl cobyrinate a,c diamide + Triphosphate (R05220, EC 2.5.1.17). Catalysed by cob(I)alamin adenosyltransferase: F652_1445.
- 1-(5'-Phosphoribosyl)-5-amino-4-imidazolecarboxamide <=> 5-Amino-4-imidazolecarboxyamide. 1-(5'-Phosphoribosyl)-5-amino-4-imidazolecarboxamide + Diphosphate <=> 5-Amino-4-imidazolecarboxyamide + 5-Phospho-alpha-D-ribose 1-diphosphate (R04378, EC 2.4.2.7). Catalysed by adenine phosphoribosyltransferase: F652_2224.
- IMP <=> Inosine. ATP + Inosine <=> ADP + IMP (R01131, EC 2.7.1.73). Catalysed by inosine kinase: F652_2214.
- Hypoxanthine <=> Adenine. Adenine + H2O <=> Hypoxanthine + Ammonia (R01244, EC 3.5.4.2). Catalysed by adenine deaminase: F652_3399.
- Hypoxanthine <=> Deoxyinosine. Deoxyinosine + Orthophosphate <=> Hypoxanthine + 2-Deoxy-D-ribose 1-phosphate (R02748, EC 2.4.2.1). Catalysed by purine-nucleoside phosphorylase: F652_377; purine-nucleoside phosphorylase: F652_4097.
- IMP <=> Hypoxanthine. IMP + Diphosphate <=> Hypoxanthine + 5-Phospho-alpha-D-ribose 1-diphosphate (R01132, EC 2.4.2.8). Catalysed by hypoxanthine phosphoribosyltransferase: F652_16.
- IMP <=> GMP. IMP + Ammonia + NADP+ <=> GMP + NADPH + H+ (R01134, EC 1.7.1.7). Catalysed by GMP reductase: F652_2561.
- Dimethylallyl diphosphate <=> tRNA containing 6-isopentenyladenosine. Dimethylallyl diphosphate + tRNA adenine <=> Diphosphate + tRNA containing 6-isopentenyladenosine (R01122, EC 2.5.1.75). Catalysed by tRNA dimethylallyltransferase: F652_3865.
- 3-Methyl-2-oxobutanoic acid <=> L-Valine. L-Valine + Pyruvate <=> 3-Methyl-2-oxobutanoic acid + L-Alanine (R01215, EC 2.6.1.66). Catalysed by valine--pyruvate aminotransferase: F652_3424; alanine-synthesizing transaminase: F652_1922.
- 2-Oxobutanoate <=> Propanoyl-CoA. 2-Oxobutanoate + CoA <=> Propanoyl-CoA + Formate (R06987, EC 2.3.1.54). Catalysed by formate C-acetyltransferase: F652_3200, F652_690.
- alpha-D-Glucose <=> D-Fructose (R00878, EC 5.3.1.5). Catalysed by xylose isomerase: F652_3236.
- D-Fructose <=> D-Fructose 6-phosphate. ATP + D-Fructose <=> ADP + D-Fructose 6-phosphate (R00760, EC 2.7.1.4). Catalysed by fructokinase: F652_2132.
- D-Fructose 1-phosphate <=> Glycerone phosphate. D-Fructose 1-phosphate <=> Glycerone phosphate + D-Glyceraldehyde (R02568, EC 4.1.2.13). Catalysed by fructose-bisphosphate aldolase, class II: F652_4129; fructose-bisphosphate aldolase, class I: F652_1539.
- D-Fructose 1-phosphate <=> D-Fructose 1,6-bisphosphate. ATP + D-Fructose 1-phosphate <=> ADP + D-Fructose 1,6-bisphosphate (R13203, EC 2.7.1.56). Catalysed by 1-phosphofructokinase: F652_1795.
- D-Mannose <=> D-Mannose 6-phosphate. Protein N(pi)-phospho-L-histidine + D-Mannose <=> Protein histidine + D-Mannose 6-phosphate (R02630, EC 2.7.1.191). Catalysed by mannose PTS system EIIAB component: F652_1429; mannose PTS system EIIC component: F652_1430; mannose PTS system EIID component: F652_1431.
- D-Fructose <=> D-Fructose 1-phosphate. Protein N(pi)-phospho-L-histidine + D-Fructose <=> Protein histidine + D-Fructose 1-phosphate (R03232, EC 2.7.1.202). Catalysed by fructose PTS system EIIBC or EIIC component: F652_1794, F652_2343.
- alpha-D-Glucose <=> beta-D-Glucose (R01602, EC 5.1.3.3). Catalysed by aldose 1-epimerase: F652_2780.
- beta-D-Glucose <=> beta-D-Glucose 6-phosphate. ATP + beta-D-Glucose <=> ADP + beta-D-Glucose 6-phosphate (R01600, EC 2.7.1.2). Catalysed by glucokinase: F652_512.
- alpha-D-Glucose 6-phosphate <=> alpha-D-Glucose. Protein N(pi)-phospho-L-histidine + D-Glucose <=> Protein histidine + alpha-D-Glucose 6-phosphate (R02738, EC 2.7.1.199). Catalysed by sugar PTS system EIIA component: F652_485; glucose PTS system EIICB or EIICBA component: F652_1630; maltose/glucose PTS system EIICB component: F652_1310, F652_1965, F652_82.
- CTP <=> CMP. CTP + H2O <=> CMP + Diphosphate (R00515, EC 3.6.1.65, 3.6.1.9, 3.6.1.-). Catalysed by nucleoside triphosphate diphosphatase: mazG; nucleoside triphosphate pyrophosphatase: F652_2922; (d)CTP diphosphatase: F652_1564.
- CMP <=> Cytosine. CMP + H2O <=> Cytosine + D-Ribose 5-phosphate (R00510, EC 3.2.2.10). Catalysed by pyrimidine/purine-5'-nucleotide nucleosidase: F652_2490.
- CMP <=> Cytidine. CMP + H2O <=> Cytidine + Orthophosphate (R00511, EC 3.1.3.5, 3.1.3.-). Catalysed by 5'-nucleotidase: F652_346; 5'/3'-nucleotidase: surE; pyrimidine 5'-nucleotidase: yjjG (F652_2354); 5'-nucleotidase / UDP-sugar diphosphatase: UDP-sugar hydrolase.
- Cytidine <=> Uridine. Cytidine + H2O <=> Uridine + Ammonia (R01878, EC 3.5.4.5). Catalysed by cytidine deaminase: F652_543.
- Uridine <=> Uracil. Uridine + H2O <=> Uracil + D-Ribose (R01080, EC 3.2.2.8). Catalysed by pyrimidine-specific ribonucleoside hydrolase: F652_332, F652_333; ribosylpyrimidine nucleosidase: F652_1402.
- Uracil <=> Cytosine. Cytosine + H2O <=> Uracil + Ammonia (R00974, EC 3.5.4.1). Catalysed by cytosine/creatinine deaminase: F652_3077.
- Uracil <=> Pseudouridine 5'-phosphate. Uracil + D-Ribose 5-phosphate <=> Pseudouridine 5'-phosphate + H2O (R01055, EC 4.2.1.70). Catalysed by pseudouridylate synthase: F652_2983.
- Cytidine <=> Cytosine. Cytidine + H2O <=> Cytosine + D-Ribose (R02137, EC 3.2.2.8). Catalysed by pyrimidine-specific ribonucleoside hydrolase: F652_332, F652_333; ribosylpyrimidine nucleosidase: F652_1402.
- Cytidine <=> Cytosine. Cytidine + Orthophosphate <=> Cytosine + alpha-D-Ribose 1-phosphate (R02296, EC 2.4.2.2). Catalysed by purine/pyrimidine-nucleoside phosphorylase: yaiE.
- CMP <=> Cytidine. ATP + Cytidine <=> ADP + CMP (R00513, EC 2.7.1.48). Catalysed by uridine kinase: F652_1780.
- CMP <=> Cytidine. UTP + Cytidine <=> UDP + CMP (R00516). Catalysed by uridine kinase: F652_1780.
- CMP <=> Cytidine. GTP + Cytidine <=> GDP + CMP (R00517, EC 2.7.1.48). Catalysed by uridine kinase: F652_1780.
- CMP <=> Cytidine. dATP + Cytidine <=> dADP + CMP (R01548). Catalysed by uridine kinase: F652_1780.
- CMP <=> Cytidine. dGTP + Cytidine <=> dGDP + CMP (R02091). Catalysed by uridine kinase: F652_1780.
- CMP <=> Cytidine. dCTP + Cytidine <=> dCDP + CMP (R02371). Catalysed by uridine kinase: F652_1780.
- CMP <=> Cytidine. dUTP + Cytidine <=> dUDP + CMP (R02372). Catalysed by uridine kinase: F652_1780.
- CDP <=> CMP. ATP + CMP <=> ADP + CDP (R00512, EC 2.7.4.25). Catalysed by CMP/dCMP kinase: F652_697.
- dCTP <=> dCMP. dCTP + H2O <=> dCMP + Diphosphate (R01668, EC 3.6.1.65). Catalysed by (d)CTP diphosphatase: F652_1564.
- dCTP <=> dUTP. dCTP + H2O <=> dUTP + Ammonia (R02325, EC 3.5.4.13). Catalysed by dCTP deaminase: F652_1779.
- dUDP <=> dUMP. ATP + dUMP <=> ADP + dUDP (R02098, EC 2.7.4.9). Catalysed by dTMP kinase: F652_1633.
- dUTP <=> UTP. UTP + Formate <=> dUTP + CO2 + H2O (R11635, EC 1.1.98.6). Catalysed by ribonucleoside-triphosphate reductase (formate): F652_3964.
- CTP <=> dCTP. CTP + Formate <=> dCTP + CO2 + H2O (R11636, EC 1.1.98.6). Catalysed by ribonucleoside-triphosphate reductase (formate): F652_3964.
- D-Lysine <=> Cadaverine. D-Lysine <=> Cadaverine + CO2 (R12305, EC 4.1.1.116). Catalysed by D-ornithine/D-lysine decarboxylase: F652_2879.
- Cadaverine <=> 5-Aminopentanal. Cadaverine + H2O + Oxygen <=> 5-Aminopentanal + Ammonia + Hydrogen peroxide (R06740, EC 1.4.3.21). Catalysed by primary-amine oxidase: F652_2806.
- L-Serine <=> D-Serine (R00589, EC 5.1.1.10). Catalysed by amino-acid racemase: F652_511.
- D-Serine <=> Pyruvate. D-Serine <=> Pyruvate + Ammonia (R00221, EC 4.3.1.18). Catalysed by D-serine dehydratase: F652_3337.
- L-Serine <=> Dehydroalanine. L-Serine <=> Dehydroalanine + H2O (R00590, EC 4.3.1.17). Catalysed by L-serine dehydratase: F652_1417.
- L-Serine <=> 5,10-Methylenetetrahydromethanopterin. L-Serine + 5,6,7,8-Tetrahydromethanopterin <=> 5,10-Methylenetetrahydromethanopterin + Glycine + H2O (R09099, EC 2.1.2.1). Catalysed by glycine hydroxymethyltransferase: F652_52.
- Chitobiose <=> N-Acetyl-D-glucosamine. Chitobiose + H2O <=> 2 N-Acetyl-D-glucosamine (R00022, EC 3.2.1.52). Catalysed by beta-N-acetylhexosaminidase: F652_1542; hexosaminidase: F652_354.
- Uroporphyrinogen I <=> Coproporphyrinogen I. Uroporphyrinogen I <=> Coproporphyrinogen I + 4 CO2 (R04972, EC 4.1.1.37). Catalysed by uroporphyrinogen decarboxylase: F652_3657.
- Heme <=> Heme O. Heme + H2O + trans,trans-Farnesyl diphosphate <=> Heme O + Diphosphate (R07411, EC 2.5.1.141). Catalysed by heme o synthase: F652_2272.
- Hydroxyproline <=> L-1-Pyrroline-3-hydroxy-5-carboxylate. Hydroxyproline + NAD+ <=> L-1-Pyrroline-3-hydroxy-5-carboxylate + NADH + H+ (R03291, EC 1.5.1.2). Catalysed by pyrroline-5-carboxylate reductase: F652_3184.
- Hydroxyproline <=> L-1-Pyrroline-3-hydroxy-5-carboxylate. Hydroxyproline + NADP+ <=> L-1-Pyrroline-3-hydroxy-5-carboxylate + NADPH + H+ (R03293, EC 1.5.1.2). Catalysed by pyrroline-5-carboxylate reductase: F652_3184.
- alpha-D-Ribose 1-phosphate <=> D-Ribose 5-phosphate (R01057, EC 5.4.2.2, 5.4.2.7). Catalysed by phosphoglucomutase: F652_360; phosphopentomutase: F652_4096.
- UMP <=> UTP. UTP + H2O <=> UMP + Diphosphate (R00662, EC 3.6.1.9, 3.6.1.-). Catalysed by nucleoside triphosphate diphosphatase: mazG; nucleoside triphosphate pyrophosphatase: F652_2922; UTP pyrophosphatase: F652_3973.
- UMP <=> Uridine. UMP + H2O <=> Uridine + Orthophosphate (R00963, EC 3.1.3.5, 3.1.3.-). Catalysed by 5'-nucleotidase: F652_346; 5'/3'-nucleotidase: surE; pyrimidine 5'-nucleotidase: yjjG; 5'-nucleotidase / UDP-sugar diphosphatase: UDP-sugar hydrolase.
- UMP <=> Uracil. UMP + Diphosphate <=> Uracil + 5-Phospho-alpha-D-ribose 1-diphosphate (R00966, EC 2.4.2.9). Catalysed by uracil phosphoribosyltransferase: F652_2183.
- UMP <=> Uridine. UTP + Uridine <=> UDP + UMP (R00967). Catalysed by uridine kinase: F652_1780.
- UMP <=> Uridine. GTP + Uridine <=> GDP + UMP (R00968, EC 2.7.1.48). Catalysed by uridine kinase: F652_1780.
- UMP <=> Uridine. ITP + Uridine <=> IDP + UMP (R00970). Catalysed by uridine kinase: F652_1780.
- UMP <=> Uridine. dGTP + Uridine <=> dGDP + UMP (R01880). Catalysed by uridine kinase: F652_1780.
- UMP <=> Uridine. dTTP + Uridine <=> dTDP + UMP (R02097). Catalysed by uridine kinase: F652_1780.
- UMP <=> Uridine. dCTP + Uridine <=> dCDP + UMP (R02327). Catalysed by uridine kinase: F652_1780.
- UMP <=> Uridine. dUTP + Uridine <=> dUDP + UMP (R02332). Catalysed by uridine kinase: F652_1780.
- UMP <=> Uracil. UMP + H2O <=> Uracil + D-Ribose 5-phosphate (R12955, EC 3.2.2.10). Catalysed by pyrimidine/purine-5'-nucleotide nucleosidase: F652_2490.
- Riboflavin <=> FMN. FMN + H2O <=> Riboflavin + Orthophosphate (R00548, EC 3.1.3.102, 3.1.3.2). Catalysed by 4-phytase / acid phosphatase: F652_938; acid phosphatase (class B): F652_1598; acid phosphatase (class A): F652_2209; FMN hydrolase / 5-amino-6-(5-phospho-D-ribitylamino)uracil phosphatase: F652_3575.
- Thiamin diphosphate <=> Thiamin monophosphate. Thiamin diphosphate + H2O <=> Thiamin monophosphate + Orthophosphate (R00615, EC 3.6.1.-). Catalysed by ribosome biogenesis GTPase / thiamine phosphate phosphatase: engC.
- Thiamin diphosphate <=> Thiamin triphosphate. Thiamin diphosphate + ADP <=> Thiamin triphosphate + AMP (R11319, EC 2.7.4.3). Catalysed by adenylate kinase: F652_2216.
- Inositol 1-phosphate <=> myo-Inositol. Inositol 1-phosphate + H2O <=> myo-Inositol + Orthophosphate (R01185, EC 3.1.3.25). Catalysed by myo-inositol-1(or 4)-monophosphatase: F652_56.
- Menaquinone <=> Menaquinol. Menaquinone + H+ + NADH <=> Menaquinol + NAD+ (R02964, EC 1.6.5.2). Catalysed by NAD(P)H dehydrogenase (quinone): F652_2835; NAD(P)H dehydrogenase (quinone): wrbA (F652_1847).
- 2-Polyprenyl-6-methoxyphenol <=> 2-Polyprenyl-6-methoxy-1,4-benzoquinone. 2-Polyprenyl-6-methoxyphenol + Oxygen <=> 2-Polyprenyl-6-methoxy-1,4-benzoquinone + H2O (R08773, EC 1.14.13.-). Catalysed by 2-octaprenyl-6-methoxyphenol hydroxylase: F652_4143.
- 2-Polyprenyl-6-methoxy-1,4-benzoquinone <=> 2-Polyprenyl-3-methyl-6-methoxy-1,4-benzoquinone. 2-Polyprenyl-6-methoxy-1,4-benzoquinone + S-Adenosyl-L-methionine <=> 2-Polyprenyl-3-methyl-6-methoxy-1,4-benzoquinone + S-Adenosyl-L-homocysteine (R08774). Catalysed by demethylmenaquinone methyltransferase / 2-methoxy-6-polyprenyl-1,4-benzoquinol methylase: ubiE.
- 2-Polyprenyl-3-methyl-6-methoxy-1,4-benzoquinone <=> 2-Polyprenyl-3-methyl-5-hydroxy-6-methoxy-1,4-benzoquinone. 2-Polyprenyl-3-methyl-6-methoxy-1,4-benzoquinone + Reduced acceptor + Oxygen <=> 2-Polyprenyl-3-methyl-5-hydroxy-6-methoxy-1,4-benzoquinone + Acceptor + H2O (R08775, EC 1.14.13.-). Catalysed by 3-demethoxyubiquinol 3-hydroxylase: F652_344.
- Links Ubiquinol and Ubiquinone. 2 Ubiquinol + Oxygen + 4 H+ <=> 2 Ubiquinone + 2 H2O + 4 H+ (R11325, EC 7.1.1.7). Catalysed by cytochrome bd ubiquinol oxidase subunit I: F652_3790; cytochrome bd ubiquinol oxidase subunit II: F652_392.
- Links Ubiquinol and Ubiquinone. 2 Ubiquinol + Oxygen + 8 H+ <=> 2 Ubiquinone + 2 H2O + 8 H+ (R11335, EC 7.1.1.3). Catalysed by cytochrome o ubiquinol oxidase subunit II: F652_2268; cytochrome o ubiquinol oxidase subunit I: F652_2269.
- meso-2,6-Diaminoheptanedioate <=> UDP-N-acetylmuramoyl-L-alanyl-gamma-D-glutamyl-meso-2,6-diaminopimelate. ATP + UDP-N-acetylmuramoyl-L-alanyl-D-glutamate + meso-2,6-Diaminoheptanedioate <=> ADP + Orthophosphate + UDP-N-acetylmuramoyl-L-alanyl-gamma-D-glutamyl-meso-2,6-diaminopimelate (R02788, EC 6.3.2.13). Catalysed by UDP-N-acetylmuramoyl-L-alanyl-D-glutamate--2,6-diaminopimelate ligase: F652_2581.
- UDP-N-acetylmuramoyl-L-alanyl-gamma-D-glutamyl-meso-2,6-diaminopimelate <=> UDP-N-acetylmuramoyl-L-alanyl-D-glutamyl-6-carboxy-L-lysyl-D-alanyl-D-alanine. ATP + UDP-N-acetylmuramoyl-L-alanyl-gamma-D-glutamyl-meso-2,6-diaminopimelate + D-Alanyl-D-alanine <=> ADP + Orthophosphate + UDP-N-acetylmuramoyl-L-alanyl-D-glutamyl-6-carboxy-L-lysyl-D-alanyl-D-alanine (R04617, EC 6.3.2.10). Catalysed by UDP-N-acetylmuramoyl-tripeptide--D-alanyl-D-alanine ligase: F652_2580.
- UDP-N-acetylmuramoyl-L-alanyl-D-glutamyl-6-carboxy-L-lysyl-D-alanyl-D-alanine <=> Undecaprenyl-diphospho-N-acetylmuramoyl-L-alanyl-D-glutamyl-meso-2,6-diaminopimeloyl-D-alanyl-D-alanine. UDP-N-acetylmuramoyl-L-alanyl-D-glutamyl-6-carboxy-L-lysyl-D-alanyl-D-alanine + di-trans,poly-cis-Undecaprenyl phosphate <=> UMP + Undecaprenyl-diphospho-N-acetylmuramoyl-L-alanyl-D-glutamyl-meso-2,6-diaminopimeloyl-D-alanyl-D-alanine (R05630, EC 2.7.8.13). Catalysed by phospho-N-acetylmuramoyl-pentapeptide-transferase: F652_2579.
- Undecaprenyl-diphospho-N-acetylmuramoyl-L-alanyl-D-glutamyl-meso-2,6-diaminopimeloyl-D-alanyl-D-alanine <=> Undecaprenyl-diphospho-N-acetylmuramoyl-(N-acetylglucosamine)-L-alanyl-D-glutamyl-meso-2,6-diaminopimeloyl-D-alanyl-D-alanine. Undecaprenyl-diphospho-N-acetylmuramoyl-L-alanyl-D-glutamyl-meso-2,6-diaminopimeloyl-D-alanyl-D-alanine + UDP-N-acetyl-alpha-D-glucosamine <=> Undecaprenyl-diphospho-N-acetylmuramoyl-(N-acetylglucosamine)-L-alanyl-D-glutamyl-meso-2,6-diaminopimeloyl-D-alanyl-D-alanine + UDP (R05032, EC 2.4.1.227). Catalysed by UDP-N-acetylglucosamine--N-acetylmuramyl-(pentapeptide) pyrophosphoryl-undecaprenol N-acetylglucosamine transferase: F652_2576.
- UDP-glucose <=> D-Glucose 1-phosphate. UDP-glucose + H2O <=> UMP + D-Glucose 1-phosphate (R00287, EC 3.6.1.9). Catalysed by nucleoside triphosphate diphosphatase: mazG.
- Sucrose <=> D-Glucose + D-Fructose. Sucrose + H2O <=> D-Fructose + D-Glucose (R00801, EC 3.2.1.20). Catalysed by alpha-glucosidase: F652_1889.
- alpha,alpha'-Trehalose 6-phosphate <=> D-Glucose. H2O + alpha,alpha'-Trehalose 6-phosphate <=> D-Glucose + D-Glucose 6-phosphate (R00837, EC 3.2.1.93). Catalysed by trehalose-6-phosphate hydrolase: F652_2891.
- UDP-glucose <=> Cellulose. UDP-glucose + Cellulose <=> UDP + Cellulose (R02889, EC 2.4.1.12). Catalysed by cellulose synthase (UDP-forming): F652_3169.
- Cellobiose <=> D-Glucose. Cellobiose + H2O <=> 2 D-Glucose (R00306, EC 3.2.1.21). Catalysed by beta-glucosidase: F652_1892.
- Cellodextrin <=> Cellobiose. Cellodextrin + (n-2) H2O <=> (n-2) D-Glucose + Cellobiose (R02887, EC 3.2.1.21). Catalysed by beta-glucosidase: F652_1892.
- beta-D-Glucoside <=> D-Glucose. beta-D-Glucoside + H2O <=> D-Glucose + ROH (R03527, EC 3.2.1.21). Catalysed by beta-glucosidase: F652_1892.
- L-Gulonate <=> D-Fructuronate. L-Gulonate + NAD+ <=> D-Fructuronate + NADH + H+ (R10848, EC 1.1.1.380). Catalysed by L-gulonate 5-dehydrogenase: rspB (F652_2157).
- 2-Dehydro-3-deoxy-L-arabinonate <=> 2,5-Dioxopentanoate. 2-Dehydro-3-deoxy-L-arabinonate <=> 2,5-Dioxopentanoate + H2O (R02278, EC 4.2.1.43). Catalysed by 2-keto-3-deoxy-L-arabinonate dehydratase: F652_2947.
- 3-Dehydro-L-gulonate <=> 3-Dehydro-L-gulonate 6-phosphate. 3-Dehydro-L-gulonate + ATP <=> 3-Dehydro-L-gulonate 6-phosphate + ADP (R07127, EC 2.7.1.53). Catalysed by L-xylulokinase: F652_180, F652_2791.
- L-Xylulose <=> L-Xylulose 5-phosphate. ATP + L-Xylulose <=> ADP + L-Xylulose 5-phosphate (R01901, EC 2.7.1.53). Catalysed by L-xylulokinase: F652_180, F652_2791.
- L-Xylulose <=> L-Xylulose 1-phosphate. ATP + L-Xylulose <=> ADP + L-Xylulose 1-phosphate (R01902, EC 2.7.1.5). Catalysed by rhamnulokinase: F652_305.
- L-Xylulose 1-phosphate <=> Glycolaldehyde. L-Xylulose 1-phosphate <=> Glycerone phosphate + Glycolaldehyde (R01785, EC 4.1.2.19). Catalysed by rhamnulose-1-phosphate aldolase: F652_303.
- L-Arabinose <=> L-Ribulose (R01761, EC 5.3.1.4). Catalysed by L-arabinose isomerase: F652_1323.
- O-Succinyl-L-homoserine <=> 2-Oxobutanoate. O-Succinyl-L-homoserine + H2O <=> 2-Oxobutanoate + Succinate + Ammonia (R00999, EC 2.5.1.48). Catalysed by cystathionine gamma-synthase: F652_3286.
- O-Succinyl-L-homoserine <=> L-Homocysteine. O-Succinyl-L-homoserine + Hydrogen sulfide <=> L-Homocysteine + Succinate (R01288, EC 2.5.1.48). Catalysed by cystathionine gamma-synthase: F652_3286.
- Indolepyruvate <=> Indole-3-acetaldehyde. Indolepyruvate <=> Indole-3-acetaldehyde + CO2 (R01974, EC 4.1.1.74). Catalysed by indolepyruvate decarboxylase: F652_508.
- Phenylacetyl-CoA <=> Phenylacetic acid. Phenylacetyl-CoA + H2O <=> Phenylacetic acid + CoA (R09840, EC 3.1.2.-). Catalysed by acyl-CoA thioesterase: paaD (F652_220).
- 3,4-Dihydroxyphenylacetaldehyde <=> 3,4-Dihydroxyphenylacetate. 3,4-Dihydroxyphenylacetaldehyde + NAD+ + H2O <=> 3,4-Dihydroxyphenylacetate + NADH + H+ (R03300, EC 1.2.1.39). Catalysed by phenylacetaldehyde dehydrogenase: F652_2805.
- 3-Hydroxyanthranilate <=> Cinnavalininate. 2 3-Hydroxyanthranilate + 4 Oxygen <=> Cinnavalininate + 2 Superoxide + 2 Hydrogen peroxide + 2 H+ (R02670, EC 1.11.1.6). Catalysed by catalase: F652_1859.
